Model Exported from COBRA Toolbox (Apolinario8/UC_projeto): Amino sugar and nucleotide sugar metabolism
Organism: an organism or community that the file does not name
5 reactions and 5 genes.
The model file names no subsystems; reactions are grouped by the subsystem or pathway that their identifiers have in BiGG, VMH, KEGG or MetaCyc, so a group may be only a fragment of its pathway.

1. UDP-L-arabinose 4-epimerase, EC 5.1.3.5
   UDP-D-xylose ⇌ UDP-L-arabinose  (cytoplasm)
   Genes: COBRAProtein81

2. UDP-L-arabinose degradation
   H2O + UDP-L-arabinose → L-Arabinose + H+ + UDP  (cytoplasm)
   Genes: COBRAProtein82

3. ATP:L-arabinose 1-phosphotransferase, EC 2.7.1.46
   L-Arabinose + ATP → ADP + beta-L-Arabinose 1-phosphate + H+  (cytoplasm)
   Genes: COBRAProtein76

4. UTP:UTP-monosaccharide-1-phosphate uridylyltransferase, EC 2.7.7.37
   beta-L-Arabinose 1-phosphate + H+ + UDP → Phosphate + UDP-L-arabinose  (cytoplasm)
   Genes: COBRAProtein85

5. UDP-D-galactose:NAD+ 6-oxidoreductase, EC 1.1.1.-
   H2O + 2 NAD+ + UDP-galactose → 3 H+ + 2 NADH + UDP-D-galacturonate  (cytoplasm)
   Genes: COBRAProtein84